De Novo Triacylglycerol Biosynthesis TG(20:0/a-13:0/i-13:0) (SMP0033943, PW034845)

Organism: Homo sapiens
Category: Metabolic

Description:
A triglyceride (TG, triacylglycerol, TAG, or triacylglyceride) is an ester derived from glycerol and three fatty acids. Triglycerides are the main constituents of body fat in humans and other animals, as well as vegetable fat. They are also present in the blood to enable the bidirectional transference of adipose fat and blood glucose from the liver, and are a major component of human skin oils. (Wikipedia) De novo biosynthesis of triglycerides is also known as the phosphatidic acid pathway, and it is mainly associated with the liver and adipose tissue. All membrane-localized enzymes are coloured dark green in the image. First, dihydroxyacetone phosphate (or glycerone phosphate) from glycolysis is used by the cytosolic enzyme glycerol-3-phosphate dehydrogenase [NAD(+)] to synthesize sn-glycerol 3-phosphate. Second, the mitochondrial outer membrane enzyme glycerol-3-phosphate acyltransferase esterifies an acyl-group to the sn-1 position of sn-glycerol 3-phosphate to form 1-acyl-sn-glycerol 3-phosphate (lysophosphatidic acid or LPA). The next three steps are localized to the endoplasmic reticulum membrane. The enzyme 1-acyl-sn-glycerol-3-phosphate acyltransferase converts LPA into phosphatidic acid (1,2-diacyl-sn-glycerol 3-phosphate) by esterifying an acyl-group to the sn-2 position of the glycerol backbone. Next, magnesium-dependent phosphatidate phosphatase catalyzes the conversion of phosphatidic acid into diacylglycerol. Last, the enzyme diacylglycerol O-acyltransferase synthesizes triacylglycerol from diacylglycerol and a fatty acyl-CoA.

Proteins:
Glycerol-3-phosphate acyltransferase 1, mitochondrial (GPAM, Q9HCL2); Glycerol-3-phosphate dehydrogenase [NAD(+)], cytoplasmic (GPD1, P21695); 1-acyl-sn-glycerol-3-phosphate acyltransferase alpha (AGPAT1, Q99943); Diacylglycerol O-acyltransferase 1 (DGAT1, O75907); Phosphatidate phosphatase LPIN1 (LPIN1, Q14693)

Metabolites:
Anteisotridecanoyl-CoA; Coenzyme A; DG(20:0/a-13:0/0:0); Dihydroxyacetone phosphate; Eicosanoyl-CoA; Glycerol 3-phosphate; Hydrogen Ion; Isotridecanoyl-CoA; LPA(20:0/0:0); NAD; NADH; PA(20:0/a-13:0); Phosphate; TG(20:0/a-13:0/i-13:0); Water

Steps:
1. NADH + Dihydroxyacetone phosphate + Hydrogen Ion => NAD + Glycerol 3-phosphate; catalysed by Glycerol-3-phosphate dehydrogenase [NAD(+)], cytoplasmic (GPD1)
2. Eicosanoyl-CoA + Glycerol 3-phosphate => Coenzyme A + LPA(20:0/0:0); catalysed by Glycerol-3-phosphate acyltransferase 1, mitochondrial (GPAM)
3. Anteisotridecanoyl-CoA + LPA(20:0/0:0) => Coenzyme A + PA(20:0/a-13:0); catalysed by 1-acyl-sn-glycerol-3-phosphate acyltransferase alpha (AGPAT1)
4. PA(20:0/a-13:0) + Water => Phosphate + DG(20:0/a-13:0/0:0); catalysed by Phosphatidate phosphatase LPIN1 (LPIN1)
5. Isotridecanoyl-CoA + DG(20:0/a-13:0/0:0) => Coenzyme A + TG(20:0/a-13:0/i-13:0); catalysed by Diacylglycerol O-acyltransferase 1 (DGAT1)

Linked pathways:
Glycolysis via Dihydroxyacetone phosphate

References:
PMID 18238778, PMID 21873652, PMID 16214399, PMID 8944226, PMID 24549054, PMID 7772607, PMID 14702039, PMID 17974005